Metabolic pathways - Asparagus officinalis (garden asparagus) (part 10 of 13)
KEGG pathway aof01100
Organism: Asparagus officinalis (garden asparagus) (Eukaryotes > Plants > Monocots > Asparagus family)
Derived from the reference map by orthology, which does not show that the pathway is active here.
Only part of this genome's gene assignments is listed here.

## Further reactions
* CMP <=> Cytidine. GTP + Cytidine <=> GDP + CMP (R00517, EC 2.7.1.48). Catalysed by uridine kinase: 109825203, 109825320, 109828980, 109830627, 109837213, 109844356.
* CMP <=> Cytidine. dATP + Cytidine <=> dADP + CMP (R01548). Catalysed by uridine kinase: 109825203, 109825320, 109828980, 109830627, 109837213, 109844356.
* CMP <=> Cytidine. dGTP + Cytidine <=> dGDP + CMP (R02091). Catalysed by uridine kinase: 109825203, 109825320, 109828980, 109830627, 109837213, 109844356.
* CMP <=> Cytidine. dCTP + Cytidine <=> dCDP + CMP (R02371). Catalysed by uridine kinase: 109825203, 109825320, 109828980, 109830627, 109837213, 109844356.
* CMP <=> Cytidine. dUTP + Cytidine <=> dUDP + CMP (R02372). Catalysed by uridine kinase: 109825203, 109825320, 109828980, 109830627, 109837213, 109844356.
* CTP <=> CDP. CTP + H2O <=> CDP + Orthophosphate (R00569, EC 3.6.1.5). Catalysed by apyrase: 109832566, 109849711; apyrase: 109848171.
* CDP <=> CMP. ATP + CMP <=> ADP + CDP (R00512, EC 2.7.4.14). Catalysed by UMP-CMP kinase: 109825774, 109837059, 109837482.
* CDP <=> CMP. CDP + H2O <=> CMP + Orthophosphate (R00514, EC 3.6.1.5). Catalysed by apyrase: 109832566, 109849711; apyrase: 109848171.
* dCTP <=> dCMP. dCTP + H2O <=> dCMP + Diphosphate (R01668, EC 3.6.1.12). Catalysed by dCTP diphosphatase: 109824555, 109839691.
* UTP <=> UDP. UTP + H2O <=> UDP + Orthophosphate (R00159, EC 3.6.1.5). Catalysed by apyrase: 109832566, 109849711; apyrase: 109848171.
* dUDP <=> dUMP. ATP + dUMP <=> ADP + dUDP (R02098, EC 2.7.4.9). Catalysed by dTMP kinase: 109823706.
* dUMP <=> dCMP. dCMP + H2O <=> dUMP + Ammonia (R01663, EC 3.5.4.12). Catalysed by dCMP deaminase: 109837300.
* Cadaverine <=> 5-Aminopentanal. Cadaverine + H2O + Oxygen <=> 5-Aminopentanal + Ammonia + Hydrogen peroxide (R06740, EC 1.4.3.21). Catalysed by primary-amine oxidase: 109824828, 109825605, 109832772, 109833761.
* (S)-2,3,4,5-Tetrahydropyridine-2-carboxylate <=> L-Pipecolate. L-Pipecolate + Oxygen <=> (S)-2,3,4,5-Tetrahydropyridine-2-carboxylate + Hydrogen peroxide (R02204, EC 1.5.3.7). Catalysed by sarcosine oxidase / L-pipecolate oxidase: 109840378, 109840383.
* L-Serine <=> D-Serine (R00589, EC 5.1.1.18). Catalysed by serine racemase: 109836957.
* L-Serine <=> 5,10-Methylenetetrahydromethanopterin. L-Serine + 5,6,7,8-Tetrahydromethanopterin <=> 5,10-Methylenetetrahydromethanopterin + Glycine + H2O (R09099, EC 2.1.2.1). Catalysed by glycine hydroxymethyltransferase: 109819602, 109823616, 109823664, 109826783, 109830315, 109831518, 109844339.
* Chitin <=> N-Acetyl-D-glucosamine. Chitin + H2O <=> N-Acetyl-D-glucosamine + Chitin (R01206, EC 3.2.1.14). Catalysed by chitinase: 109823823, 109824540, 109836178, 109836179, 109838024; basic endochitinase B: 109831761, 109847419.
* Chitin <=> Chitobiose. Chitin + H2O <=> Chitobiose + Chitin (R02334, EC 3.2.1.14). Catalysed by chitinase: 109823823, 109824540, 109836178, 109836179, 109838024; basic endochitinase B: 109831761, 109847419.
* Chitobiose <=> N-Acetyl-D-glucosamine. Chitobiose + H2O <=> 2 N-Acetyl-D-glucosamine (R00022, EC 3.2.1.52). Catalysed by hexosaminidase: 109833750, 109834941, 109839408, 109847574.
* Uroporphyrinogen I <=> Coproporphyrinogen I. Uroporphyrinogen I <=> Coproporphyrinogen I + 4 CO2 (R04972, EC 4.1.1.37). Catalysed by uroporphyrinogen decarboxylase: 109820089, 109844341.
* Protoporphyrin <=> Magnesium protoporphyrin. ATP + Protoporphyrin + Magnesium cation + H2O <=> ADP + Orthophosphate + Magnesium protoporphyrin + 2 H+ (R03877, EC 6.6.1.1). Catalysed by magnesium chelatase subunit H: 109827436; magnesium chelatase subunit D: 109844029; magnesium chelatase subunit I: 109848118.
* Magnesium protoporphyrin <=> Magnesium protoporphyrin monomethyl ester. S-Adenosyl-L-methionine + Magnesium protoporphyrin <=> S-Adenosyl-L-homocysteine + Magnesium protoporphyrin monomethyl ester (R04237, EC 2.1.1.11). Catalysed by magnesium-protoporphyrin O-methyltransferase: 109824093.
* Links NADPH + Magnesium protoporphyrin monomethyl ester and NADP+ + Divinylprotochlorophyllide. Magnesium protoporphyrin monomethyl ester + 3 NADPH + 3 H+ + 3 Oxygen <=> Divinylprotochlorophyllide + 3 NADP+ + 5 H2O (R10068, EC 1.14.13.81). Catalysed by magnesium-protoporphyrin IX monomethyl ester (oxidative) cyclase: 109848727.
* Protochlorophyllide <=> Chlorophyllide. Chlorophyllide + NADP+ <=> Protochlorophyllide + NADPH + H+ (R03845, EC 1.3.1.33). Catalysed by protochlorophyllide reductase: 109839366.
* Chlorophyllide <=> Chlorophyll a. Chlorophyll a + H2O <=> Chlorophyllide + Phytol (R05618, EC 3.1.1.14). Catalysed by chlorophyllase: 109835385, 109835452, 109848662.
* Chlorophyllide <=> Chlorophyll a. Chlorophyllide + Phytyl diphosphate <=> Chlorophyll a + Diphosphate (R06284, EC 2.5.1.62). Catalysed by chlorophyll/bacteriochlorophyll a synthase: 109843060, 109850608.
* Chlorophyllide <=> 7(1)-Hydroxychlorophyllide a. Chlorophyllide + Oxygen + NADPH + H+ <=> 7(1)-Hydroxychlorophyllide a + H2O + NADP+ (R08203, EC 1.14.13.122). Catalysed by chlorophyllide a oxygenase: 109825569.
* 7(1)-Hydroxychlorophyllide a <=> Chlorophyllide b. 7(1)-Hydroxychlorophyllide a + Oxygen + NADPH + H+ <=> Chlorophyllide b + 2 H2O + NADP+ (R08204, EC 1.14.13.122). Catalysed by chlorophyllide a oxygenase: 109825569.
* 7(1)-Hydroxychlorophyllide a <=> Chlorophyllide b. 7(1)-Hydroxychlorophyllide a + NAD+ <=> Chlorophyllide b + NADH + H+ (R08914, EC 1.1.1.294). Catalysed by chlorophyll(ide) b reductase: 109832938, 109850428.
* 7(1)-Hydroxychlorophyllide a <=> Chlorophyllide b. 7(1)-Hydroxychlorophyllide a + NADP+ <=> Chlorophyllide b + NADPH + H+ (R08915, EC 1.1.1.294). Catalysed by chlorophyll(ide) b reductase: 109832938, 109850428.
* Divinylprotochlorophyllide <=> Protochlorophyllide. Divinylprotochlorophyllide + NADPH + H+ <=> Protochlorophyllide + NADP+ (R06896, EC 1.3.1.75). Catalysed by divinyl chlorophyllide a 8-vinyl-reductase: 109844069.
* Heme <=> Heme O. Heme + H2O + trans,trans-Farnesyl diphosphate <=> Heme O + Diphosphate (R07411, EC 2.5.1.141). Catalysed by heme o synthase: 109822495, 109837461.
* Heme O <=> Heme A. Heme O + H2O + 2 Acceptor <=> Heme A + 2 Reduced acceptor (R07412, EC 1.17.99.9). Catalysed by heme a synthase: 109840174, 109841424.
* Heme <=> Biliverdin. Heme + 6 Reduced ferredoxin + 3 Oxygen + 6 H+ <=> Biliverdin + Fe2+ + CO + 6 Oxidized ferredoxin + 3 H2O (R11579, EC 1.14.15.20). Catalysed by heme oxygenase (biliverdin-producing, ferredoxin): 109819496.
* L-Proline <=> Hydroxyproline. L-Proline + 2-Oxoglutarate + Oxygen <=> Hydroxyproline + Succinate + CO2 (R01252, EC 1.14.11.2). Catalysed by prolyl 4-hydroxylase: 109819448, 109820046, 109820480, 109824435, 109832159, 109834171, 109842912, 109846332, 109849820.
* Hydroxyproline <=> L-1-Pyrroline-3-hydroxy-5-carboxylate. Hydroxyproline + NAD+ <=> L-1-Pyrroline-3-hydroxy-5-carboxylate + NADH + H+ (R03291, EC 1.5.1.2). Catalysed by pyrroline-5-carboxylate reductase: 109849064.
* Hydroxyproline <=> L-1-Pyrroline-3-hydroxy-5-carboxylate. Hydroxyproline + NADP+ <=> L-1-Pyrroline-3-hydroxy-5-carboxylate + NADPH + H+ (R03293, EC 1.5.1.2). Catalysed by pyrroline-5-carboxylate reductase: 109849064.
* alpha-D-Ribose 1-phosphate <=> D-Ribose 5-phosphate (R01057, EC 5.4.2.2). Catalysed by phosphoglucomutase: 109837757, 109844363, 109851440.
* UMP <=> UTP. UTP + H2O <=> UMP + Diphosphate (R00662, EC 3.6.1.9). Catalysed by ectonucleotide pyrophosphatase/phosphodiesterase family member 1/3: 109820808.
* UMP <=> Uridine. UMP + H2O <=> Uridine + Orthophosphate (R00963, EC 3.1.3.5). Catalysed by 5'/3'-nucleotidase: 109833759, 109835404.
* UMP <=> Uracil. UMP + Diphosphate <=> Uracil + 5-Phospho-alpha-D-ribose 1-diphosphate (R00966, EC 2.4.2.9). Catalysed by uracil phosphoribosyltransferase: 109822515.
* UMP <=> Uridine. UTP + Uridine <=> UDP + UMP (R00967). Catalysed by uridine kinase: 109825203, 109825320, 109828980, 109830627, 109837213, 109844356.
* UMP <=> Uridine. GTP + Uridine <=> GDP + UMP (R00968, EC 2.7.1.48). Catalysed by uridine kinase: 109825203, 109825320, 109828980, 109830627, 109837213, 109844356.
* UMP <=> Uridine. ITP + Uridine <=> IDP + UMP (R00970). Catalysed by uridine kinase: 109825203, 109825320, 109828980, 109830627, 109837213, 109844356.
* UMP <=> Uridine. dGTP + Uridine <=> dGDP + UMP (R01880). Catalysed by uridine kinase: 109825203, 109825320, 109828980, 109830627, 109837213, 109844356.
* UMP <=> Uridine. dTTP + Uridine <=> dTDP + UMP (R02097). Catalysed by uridine kinase: 109825203, 109825320, 109828980, 109830627, 109837213, 109844356.
* UMP <=> Uridine. dCTP + Uridine <=> dCDP + UMP (R02327). Catalysed by uridine kinase: 109825203, 109825320, 109828980, 109830627, 109837213, 109844356.
* UMP <=> Uridine. dUTP + Uridine <=> dUDP + UMP (R02332). Catalysed by uridine kinase: 109825203, 109825320, 109828980, 109830627, 109837213, 109844356.
* Riboflavin <=> FMN. FMN + H2O <=> Riboflavin + Orthophosphate (R00548, EC 3.1.3.102, 3.1.3.2). Catalysed by tartrate-resistant acid phosphatase type 5: 109822441, 109832222, 109848580, 109849930; FMN hydrolase / 5-amino-6-(5-phospho-D-ribitylamino)uracil phosphatase: 109830548; riboflavin kinase / FMN hydrolase: 109836442.
* FAD <=> FMN. FAD + H2O <=> AMP + FMN (R00160, EC 3.6.1.18, 3.6.1.9). Catalysed by ectonucleotide pyrophosphatase/phosphodiesterase family member 1/3: 109820808; ADP-ribose/FAD diphosphatase: 109850360.
* Thiamin diphosphate <=> Thiamin monophosphate. Thiamin diphosphate + H2O <=> Thiamin monophosphate + Orthophosphate (R00615, EC 3.6.1.15, 3.6.1.-). Catalysed by nucleoside-triphosphatase: 109825021; ribosome biogenesis GTPase / thiamine phosphate phosphatase: 109823926.
* Thiamin diphosphate <=> Thiamin triphosphate. Thiamin diphosphate + ADP <=> Thiamin triphosphate + AMP (R11319, EC 2.7.4.3). Catalysed by adenylate kinase: 109819601, 109824456, 109825736, 109831586, 109836682, 109836834, 109841195, 109843332.
* 1-Phosphatidyl-D-myo-inositol <=> Inositol 1-phosphate. 1-Phosphatidyl-D-myo-inositol + H2O <=> Inositol 1-phosphate + 1,2-Diacyl-sn-glycerol (R03332, EC 3.1.4.11, 3.1.4.3). Catalysed by phospholipase C: 109822176, 109825728, 109829525, 109830597, 109849391; phosphatidylinositol phospholipase C, delta: 109821906, 109843208, 109847451, 109849041, 109849042, 109850451.
* Inositol 1-phosphate <=> myo-Inositol. Inositol 1-phosphate + H2O <=> myo-Inositol + Orthophosphate (R01185, EC 3.1.3.25). Catalysed by myo-inositol-1(or 4)-monophosphatase: 109820163; inositol-phosphate phosphatase / L-galactose 1-phosphate phosphatase: 109820443, 109820444, 109834403; inositol-phosphate phosphatase / L-galactose 1-phosphate phosphatase / histidinol-phosphatase: 109828921, 109844836.
* myo-Inositol + CDP-diacylglycerol <=> 1-Phosphatidyl-D-myo-inositol. CDP-diacylglycerol + myo-Inositol <=> CMP + 1-Phosphatidyl-D-myo-inositol (R01802, EC 2.7.8.11). Catalysed by CDP-diacylglycerol--inositol 3-phosphatidyltransferase: 109819819, 109834305.
* 1-Phosphatidyl-D-myo-inositol <=> 1-Phosphatidyl-1D-myo-inositol 3-phosphate. ATP + 1-Phosphatidyl-D-myo-inositol <=> ADP + 1-Phosphatidyl-1D-myo-inositol 3-phosphate (R03362, EC 2.7.1.137). Catalysed by phosphatidylinositol 3-kinase: 109844443.
* 1-Phosphatidyl-D-myo-inositol <=> 1-Phosphatidyl-1D-myo-inositol 3-phosphate. 1-Phosphatidyl-1D-myo-inositol 3-phosphate + H2O <=> 1-Phosphatidyl-D-myo-inositol + Orthophosphate (R03363, EC 3.1.3.67). Catalysed by phosphatidylinositol-3,4,5-trisphosphate 3-phosphatase and dual-specificity protein phosphatase PTEN: 109819434, 109822082, 109849349.
* 1-Phosphatidyl-D-myo-inositol <=> 1-Phosphatidyl-1D-myo-inositol 4-phosphate. 1-Phosphatidyl-1D-myo-inositol 4-phosphate + H2O <=> 1-Phosphatidyl-D-myo-inositol + Orthophosphate (R11680, EC 3.1.3.-). Catalysed by phosphatidylinositol 4-phosphatase: 109825140.
* (GlcN)1 (Ino(acyl)-P)1 (Man)4 (EtN)1 (P)1 <=> (GlcN)1 (Ino(acyl)-P)1 (Man)4 (EtN)2 (P)2. Phosphatidylethanolamine + G00140 <=> 1,2-Diacyl-sn-glycerol + G00141 (R05923, EC 2.7.-.-). Catalysed by GPI ethanolamine phosphate transferase 2/3 subunit F: 109838168; GPI ethanolamine phosphate transferase 3 subunit O: 109833849.
* (GlcN)1 (Ino(acyl)-P)1 (Man)4 (EtN)2 (P)2 <=> (GlcN)1 (Ino(acyl)-P)1 (Man)4 (EtN)3 (P)3. Phosphatidylethanolamine + G00141 <=> 1,2-Diacyl-sn-glycerol + G00151 (R05924, EC 2.7.-.-). Catalysed by GPI ethanolamine phosphate transferase 2/3 subunit F: 109838168; ethanolamine phosphate transferase 2 subunit G: 109832848.
* Menaquinone <=> Menaquinol. Menaquinone + H+ + NADH <=> Menaquinol + NAD+ (R02964, EC 1.6.5.2). Catalysed by NAD(P)H dehydrogenase (quinone): 109833271, 109842342, 109845209, 109848828.
* 2-Polyprenyl-6-methoxyphenol <=> 2-Polyprenyl-6-methoxy-1,4-benzoquinone. 2-Polyprenyl-6-methoxyphenol + Oxygen <=> 2-Polyprenyl-6-methoxy-1,4-benzoquinone + H2O (R08773, EC 1.14.13.-). Catalysed by 4-hydroxy-3-polyprenylbenzoate 5-hydroxylase / 2-methoxy-6-polyprenylphenol 4-hydroxylase: 109837906.
* 2-Polyprenyl-6-methoxy-1,4-benzoquinone <=> 2-Polyprenyl-3-methyl-6-methoxy-1,4-benzoquinone. 2-Polyprenyl-6-methoxy-1,4-benzoquinone + S-Adenosyl-L-methionine <=> 2-Polyprenyl-3-methyl-6-methoxy-1,4-benzoquinone + S-Adenosyl-L-homocysteine (R08774). Catalysed by 2-methoxy-6-polyprenyl-1,4-benzoquinol methylase: 109847593.
* L-Homocysteine <=> L-Methionine. S-Methyl-L-methionine + L-Homocysteine <=> 2 L-Methionine (R11063, EC 2.1.1.10). Catalysed by homocysteine S-methyltransferase: 109821465, 109832995, 109833766.
* UDP-N-acetylmuramoyl-L-alanyl-D-glutamyl-6-carboxy-L-lysyl-D-alanyl-D-alanine <=> Undecaprenyl-diphospho-N-acetylmuramoyl-L-alanyl-D-glutamyl-meso-2,6-diaminopimeloyl-D-alanyl-D-alanine. UDP-N-acetylmuramoyl-L-alanyl-D-glutamyl-6-carboxy-L-lysyl-D-alanyl-D-alanine + di-trans,poly-cis-Undecaprenyl phosphate <=> UMP + Undecaprenyl-diphospho-N-acetylmuramoyl-L-alanyl-D-glutamyl-meso-2,6-diaminopimeloyl-D-alanyl-D-alanine (R05630, EC 2.7.8.13). Catalysed by phospho-N-acetylmuramoyl-pentapeptide-transferase: 109843937, 109845544.
* Undecaprenyl-diphospho-N-acetylmuramoyl-L-alanyl-D-glutamyl-meso-2,6-diaminopimeloyl-D-alanyl-D-alanine <=> Undecaprenyl-diphospho-N-acetylmuramoyl-(N-acetylglucosamine)-L-alanyl-D-glutamyl-meso-2,6-diaminopimeloyl-D-alanyl-D-alanine. Undecaprenyl-diphospho-N-acetylmuramoyl-L-alanyl-D-glutamyl-meso-2,6-diaminopimeloyl-D-alanyl-D-alanine + UDP-N-acetyl-alpha-D-glucosamine <=> Undecaprenyl-diphospho-N-acetylmuramoyl-(N-acetylglucosamine)-L-alanyl-D-glutamyl-meso-2,6-diaminopimeloyl-D-alanyl-D-alanine + UDP (R05032, EC 2.4.1.227). Catalysed by UDP-N-acetylglucosamine--N-acetylmuramyl-(pentapeptide) pyrophosphoryl-undecaprenol N-acetylglucosamine transferase: 109829744.
* UDP-glucose <=> D-Glucose 1-phosphate. UDP-glucose + H2O <=> UMP + D-Glucose 1-phosphate (R00287, EC 3.6.1.9). Catalysed by ectonucleotide pyrophosphatase/phosphodiesterase family member 1/3: 109820808.
* Sucrose <=> D-Glucose + D-Fructose. Sucrose + H2O <=> D-Fructose + D-Glucose (R00801, EC 3.2.1.20, 3.2.1.26). Catalysed by alpha-glucosidase: 109819765, 109836569, 109845629; beta-fructofuranosidase: 109819545, 109823677, 109826328, 109830423, 109851216; beta-fructofuranosidase: 109820695, 109823667, 109825115, 109830435, 109831908, 109838765, 109839626, 109849359.
* alpha,alpha-Trehalose <=> D-Glucose. alpha,alpha-Trehalose + H2O <=> 2 D-Glucose (R00010, EC 3.2.1.28). Catalysed by alpha,alpha-trehalase: 109824953.
* UDP-glucose <=> Sucrose. UDP-glucose + D-Fructose <=> UDP + Sucrose (R00806, EC 2.4.1.13). Catalysed by sucrose synthase: 109819760, 109820065, 109833647, 109845351, 109849688.
* UDP-glucose <=> alpha,alpha'-Trehalose 6-phosphate. UDP-glucose + alpha-D-Glucose 6-phosphate <=> UDP + alpha,alpha'-Trehalose 6-phosphate (R02737, EC 2.4.1.15). Catalysed by trehalose 6-phosphate synthase: 109850282; trehalose 6-phosphate synthase/phosphatase: 109827409, 109830476, 109833789, 109837118, 109840503, 109841035, 109841740, 109844170, 109847875.
* alpha,alpha'-Trehalose 6-phosphate <=> alpha,alpha-Trehalose. alpha,alpha'-Trehalose 6-phosphate + H2O <=> alpha,alpha-Trehalose + Orthophosphate (R02778, EC 3.1.3.12). Catalysed by trehalose 6-phosphate phosphatase: 109826155, 109827113, 109832689, 109839657; trehalose 6-phosphate synthase/phosphatase: 109827409, 109830476, 109833789, 109837118, 109840503, 109841035, 109841740, 109844170, 109847875.
* Cellobiose <=> D-Glucose. Cellobiose + H2O <=> 2 D-Glucose (R00306, EC 3.2.1.21). Catalysed by beta-glucosidase: 109822545, 109827373, 109827377, 109845625; beta-glucosidase: 109820359, 109828430, 109828431, 109832911, 109832913, 109832917, 109843897, 109844507; beta-glucosidase: 109825255, 109826064, 109826297, 109836242, 109836371, 109839886, 109844824, 109846401.
* Cellulose <=> Cellodextrin. Cellulose + H2O <=> Cellulose + Cellodextrin (R11307, EC 3.2.1.4). Catalysed by endoglucanase: 109822033, 109824531, 109824742, 109824775, 109826415, 109828869, 109829489, 109839298, 109839330, 109844754, 109845689, 109846422, 109846799, 109847856, 109848303, 109849427, 109850813, 109851506.
* Cellodextrin <=> Cellobiose. Cellodextrin + (n-2) H2O <=> (n-2) D-Glucose + Cellobiose (R02887, EC 3.2.1.21). Catalysed by beta-glucosidase: 109822545, 109827373, 109827377, 109845625; beta-glucosidase: 109820359, 109828430, 109828431, 109832911, 109832913, 109832917, 109843897, 109844507; beta-glucosidase: 109825255, 109826064, 109826297, 109836242, 109836371, 109839886, 109844824, 109846401.
* Cellodextrin <=> Cellobiose (R11308, EC 3.2.1.4). Catalysed by endoglucanase: 109822033, 109824531, 109824742, 109824775, 109826415, 109828869, 109829489, 109839298, 109839330, 109844754, 109845689, 109846422, 109846799, 109847856, 109848303, 109849427, 109850813, 109851506.
* 1,3-beta-D-Glucan <=> D-Glucose. 1,3-beta-D-Glucan + H2O <=> D-Glucose + 1,3-beta-D-Glucan (R00308, EC 3.2.1.39). Catalysed by glucan endo-1,3-beta-glucosidase 1/2/3: 109833770; glucan endo-1,3-beta-glucosidase 4: 109848838; glucan endo-1,3-beta-glucosidase 5/6: 109822956, 109843842.
* beta-D-Glucoside <=> D-Glucose. beta-D-Glucoside + H2O <=> D-Glucose + ROH (R03527, EC 3.2.1.21). Catalysed by beta-glucosidase: 109822545, 109827373, 109827377, 109845625; beta-glucosidase: 109820359, 109828430, 109828431, 109832911, 109832913, 109832917, 109843897, 109844507; beta-glucosidase: 109825255, 109826064, 109826297, 109836242, 109836371, 109839886, 109844824, 109846401.
* UDP-glucuronate <=> UDP-apiose. UDP-glucuronate <=> UDP-apiose + CO2 (R01386). Catalysed by UDP-apiose/xylose synthase: 109851273.
* D-Glucuronolactone <=> D-Glucarate. D-Glucuronolactone + NAD+ + 2 H2O <=> D-Glucarate + NADH + H+ (R02957, EC 1.2.1.3). Catalysed by aldehyde dehydrogenase (NAD+): 109823674, 109830308, 109830441, 109839548, 109839572, 109840303, 109840712; aldehyde dehydrogenase family 7 member A1: 109845011.
* (GlcNAc)3 (LFuc)1 (Man)3 (Asn)1 <=> (GlcNAc)3 (LFuc)2 (Man)3. GDP-L-fucose + G10770 <=> GDP + G05477 (R11318, EC 2.4.1.214). Catalysed by glycoprotein 3-alpha-L-fucosyltransferase: 109849943.
* (GlcNAc)4 (Man)3 (Asn)1 <=> (GlcNAc)4 (Man)3 (Xyl)1 (Asn)1. UDP-D-xylose + G00015 <=> UDP + G00179 (R06016, EC 2.4.2.38). Catalysed by glycoprotein 2-beta-D-xylosyltransferase: 109834768.
* (GlcNAc)4 (Man)3 (Xyl)1 (Asn)1 <=> (GlcNAc)4 (LFuc)1 (Man)3 (Xyl)1 (Asn)1. GDP-L-fucose + G00179 <=> GDP + G13056 (R09318, EC 2.4.1.214). Catalysed by glycoprotein 3-alpha-L-fucosyltransferase: 109849943.
* Indole-3-acetaldehyde <=> Indole-3-acetate. Indole-3-acetaldehyde + NAD+ + H2O <=> Indole-3-acetate + NADH + H+ (R02678, EC 1.2.1.3). Catalysed by aldehyde dehydrogenase (NAD+): 109823674, 109830308, 109830441, 109839548, 109839572, 109840303, 109840712; aldehyde dehydrogenase family 7 member A1: 109845011.
* Indolepyruvate <=> Indole-3-acetate. Indolepyruvate + NADPH + H+ + Oxygen <=> Indole-3-acetate + NADP+ + H2O + CO2 (R10181, EC 1.14.13.168). Catalysed by indole-3-pyruvate monooxygenase: 109822844, 109822939, 109824141, 109824205, 109824207, 109825694, 109835264, 109835702, 109836466, 109836467, 109836470, 109841643, 109847117, 109850493.
* (Indol-3-yl)acetamide <=> Indole-3-acetate. (Indol-3-yl)acetamide + H2O <=> Indole-3-acetate + Ammonia (R03096, EC 3.5.1.4). Catalysed by amidase: 109826950, 109849382.
* L-Tryptophan <=> Indolepyruvate. L-Tryptophan + Pyruvate <=> Indolepyruvate + L-Alanine (R10180, EC 2.6.1.99). Catalysed by L-tryptophan---pyruvate aminotransferase: 109828906, 109844997, 109845497, 109845735.
* 3,4-Dihydroxy-L-phenylalanine <=> L-Tyrosine. Oxygen + 2 L-Tyrosine <=> 2 3,4-Dihydroxy-L-phenylalanine (R00031, EC 1.10.3.1). Catalysed by polyphenol oxidase: 109821572.
* 3,4-Dihydroxy-L-phenylalanine <=> Dopaquinone. Oxygen + 2 3,4-Dihydroxy-L-phenylalanine <=> 2 Dopaquinone + 2 H2O (R00045, EC 1.10.3.1). Catalysed by polyphenol oxidase: 109821572.
* 3-Hydroxyanthranilate <=> Cinnavalininate. 2 3-Hydroxyanthranilate + 4 Oxygen <=> Cinnavalininate + 2 Superoxide + 2 Hydrogen peroxide + 2 H+ (R02670, EC 1.11.1.6). Catalysed by catalase: 109824991, 109837240, 109847389.
* Nicotinate D-ribonucleotide <=> Nicotinate. Nicotinate D-ribonucleotide + Diphosphate + ADP + Orthophosphate <=> Nicotinate + 5-Phospho-alpha-D-ribose 1-diphosphate + ATP + H2O + H+ (R01724, EC 6.3.4.21). Catalysed by nicotinate phosphoribosyltransferase: 109836549, 109837873, 109839063.
* Nicotinate <=> Nicotinamide. Nicotinamide + H2O <=> Nicotinate + Ammonia (R01268, EC 3.5.1.19). Catalysed by nicotinamidase: 109824815, 109837604; nicotinamidase: 109822589.
* Nicotinate D-ribonucleotide <=> Deamino-NAD+. Deamino-NAD+ + H2O <=> AMP + Nicotinate D-ribonucleotide (R03004, EC 3.6.1.22, 3.6.1.9). Catalysed by ectonucleotide pyrophosphatase/phosphodiesterase family member 1/3: 109820808; NAD+ diphosphatase: 109844647.
* Nicotinate D-ribonucleotide <=> Nicotinate D-ribonucleoside. Nicotinate D-ribonucleotide + H2O <=> Nicotinate D-ribonucleoside + Orthophosphate (R03346, EC 3.1.3.5, 3.1.3.-). Catalysed by 5'/3'-nucleotidase: 109833759, 109835404; pyrimidine and pyridine-specific 5'-nucleotidase: 109843794.
* Nicotinate D-ribonucleoside <=> Nicotinate. Nicotinate D-ribonucleoside + H2O <=> Nicotinate + D-Ribose (R10046, EC 3.2.2.3). Catalysed by uridine nucleosidase: 109820086, 109825319, 109836744.
* NAD+ <=> NADP+. ATP + NAD+ <=> ADP + NADP+ (R00104, EC 2.7.1.23). Catalysed by NAD+ kinase: 109823969, 109842698, 109849031.
* NAD+ <=> Nicotinamide. NAD+ + Histone N6-acetyl-L-lysine + H2O <=> Nicotinamide + Histone-L-lysine + O-Acetyl-ADP-ribose + H+ (R10633, EC 2.3.1.286). Catalysed by NAD-dependent protein deacetylase/lipoamidase sirtuin 4: 109824173; NAD-dependent protein deacetylase sirtuin 6: 109840236.
* NAD+ <=> Nicotinamide. NAD+ + Protein N6-acetyl-L-lysine + H2O <=> Nicotinamide + Protein lysine + O-Acetyl-ADP-ribose + H+ (R10634, EC 2.3.1.286). Catalysed by NAD-dependent protein deacetylase/lipoamidase sirtuin 4: 109824173; NAD-dependent protein deacetylase sirtuin 6: 109840236.
* dGDP <=> dGTP. dGTP + Pyruvate <=> dGDP + Phosphoenolpyruvate (R01858, EC 2.7.1.40). Catalysed by pyruvate kinase: 109820096, 109822371, 109823968, 109825275, 109830452, 109833026, 109837460, 109840296, 109840767, 109845872, 109846023, 109847295, 109847770, 109849897.
* dGDP <=> dGMP. ATP + dGMP <=> ADP + dGDP (R02090, EC 2.7.4.8). Catalysed by guanylate kinase: 109822198, 109827328, 109834478.
* dCDP <=> dCMP. ATP + dCMP <=> ADP + dCDP (R01665, EC 2.7.4.14). Catalysed by UMP-CMP kinase: 109825774, 109837059, 109837482.
* dCDP <=> dCMP. dCDP + H2O <=> dCMP + Orthophosphate (R01667, EC 3.6.1.12). Catalysed by dCTP diphosphatase: 109824555, 109839691.
* Links Enzyme N6-(lipoyl)lysine + 4-Methyl-2-oxopentanoate and [Dihydrolipoyllysine-residue (2-methylpropanoyl)transferase] S-(3-methylbutanoyl)dihydrolipoyllysine. 4-Methyl-2-oxopentanoate + Enzyme N6-(lipoyl)lysine <=> [Dihydrolipoyllysine-residue (2-methylpropanoyl)transferase] S-(3-methylbutanoyl)dihydrolipoyllysine + CO2 (R01702, EC 1.2.4.4). Catalysed by 2-oxoisovalerate dehydrogenase E1 component subunit alpha: 109824176; 2-oxoisovalerate dehydrogenase E1 component subunit beta: 109832959.
* (22S)-22-Hydroxycampest-4-en-3-one <=> Campest-4-en-3-one. Campest-4-en-3-one + Oxygen + [Reduced NADPH---hemoprotein reductase] <=> (22S)-22-Hydroxycampest-4-en-3-one + [Oxidized NADPH---hemoprotein reductase] + H2O (R07452, EC 1.14.14.178). Catalysed by steroid 22S-hydroxylase: 109833124, 109834320, 109834432; steroid 22S-hydroxylase: 109840188.
* 22alpha-Hydroxy-5alpha-campestan-3-one <=> 5alpha-Campestan-3-one. 5alpha-Campestan-3-one + Oxygen + [Reduced NADPH---hemoprotein reductase] <=> 22alpha-Hydroxy-5alpha-campestan-3-one + [Oxidized NADPH---hemoprotein reductase] + H2O (R07453, EC 1.14.14.178). Catalysed by steroid 22S-hydroxylase: 109833124, 109834320, 109834432; steroid 22S-hydroxylase: 109840188.
* 6-Deoxoteasterone <=> 6-Deoxocathasterone. 6-Deoxocathasterone + Oxygen <=> 6-Deoxoteasterone + H2O (R07448, EC 1.14.-.-). Catalysed by 3-epi-6-deoxocathasterone 23-monooxygenase: 109835455; 3-epi-6-deoxocathasterone 23-monooxygenase: 109828140.
* 3-Dehydro-6-deoxoteasterone <=> 6-Deoxoteasterone. 6-Deoxoteasterone + [Reduced NADPH---hemoprotein reductase] + Oxygen <=> 3-Dehydro-6-deoxoteasterone + [Oxidized NADPH---hemoprotein reductase] + 2 H2O (R12965, EC 1.14.19.79). Catalysed by 3beta,22alpha-dihydroxysteroid 3-dehydrogenase: 109829756.
* 1,4-beta-D-Mannan <=> D-Mannose. 1,4-beta-D-Mannan + (n-1) H2O <=> n D-Mannose (R01332, EC 3.2.1.78). Catalysed by mannan endo-1,4-beta-mannosidase: 109821764, 109826778, 109830801, 109831605, 109840110, 109840903, 109842849, 109842988, 109846395, 109846845, 109846913, 109848649, 109848880, 109849311, 109849852, 109850127.
* GDP-mannose <=> GDP-L-gulose (R07672, EC 5.1.3.18). Catalysed by GDP-D-mannose 3', 5'-epimerase: 109833016, 109848237.
* GDP-L-gulose <=> GDP-L-galactose (R07673, EC 5.1.3.-). Catalysed by GDP-D-mannose 3', 5'-epimerase: 109833016, 109848237.
* Ascorbate <=> Dehydroascorbate. Oxygen + 2 Ascorbate <=> 2 Dehydroascorbate + 2 H2O (R00068, EC 1.10.3.3). Catalysed by L-ascorbate oxidase: 109828753, 109838325, 109841557, 109846797.
* Ascorbate <=> Monodehydroascorbate. NAD+ + 2 Ascorbate <=> NADH + 2 Monodehydroascorbate + H+ (R00095, EC 1.6.5.4). Catalysed by monodehydroascorbate reductase (NADH): 109819654, 109828964, 109830430, 109836737, 109844950.
* Ascorbate <=> Dehydroascorbate. Ascorbate + Hydrogen peroxide <=> Dehydroascorbate + 2 H2O (R00644, EC 1.11.1.11). Catalysed by L-ascorbate peroxidase: 109823240, 109830309, 109845098, 109848456, 109850069, 109851292.
* Ascorbate <=> Dehydroascorbate. Dehydroascorbate + 2 Glutathione <=> Glutathione disulfide + Ascorbate (R01108, EC 1.8.5.1). Catalysed by glutathione dehydrogenase/transferase: 109821733, 109829920, 109849073.
* Ascorbate <=> Monodehydroascorbate. 2 Ascorbate + Hydrogen peroxide <=> 2 Monodehydroascorbate + 2 H2O (R09540, EC 1.11.1.11). Catalysed by L-ascorbate peroxidase: 109823240, 109830309, 109845098, 109848456, 109850069, 109851292.
* Formate <=> CO2. Formate + NAD+ <=> H+ + CO2 + NADH (R00519, EC 1.17.1.9). Catalysed by formate dehydrogenase: 109828997.
* Oxalate <=> Oxalyl-CoA. ATP + Oxalate + CoA <=> AMP + Diphosphate + Oxalyl-CoA (R01558, EC 6.2.1.8). Catalysed by oxalate---CoA ligase: 109849091.
* 4-Guanidinobutanamide <=> 4-Guanidinobutanoate. 4-Guanidinobutanamide + H2O <=> 4-Guanidinobutanoate + Ammonia (R03180, EC 3.5.1.4). Catalysed by amidase: 109826950, 109849382.
* Gibberellin A12 <=> Gibberellin A53 (R06329). Catalysed by gibberellin 13-oxidase: 109849720, 109849910, 109850611.
* Indole <=> L-Tryptophan. L-Serine + Indole <=> L-Tryptophan + H2O (R00674, EC 4.2.1.20). Catalysed by tryptophan synthase alpha chain: 109833036, 109834497, 109834500, 109835212; tryptophan synthase beta chain: 109833341, 109847979, 109848233; tryptophan synthase beta chain: 109841028.
